GDP-glucose biosynthesis in an organism or community that the file does not name
Subsystem of Borkfalkia_sp904373255_corn_gapFilled_adapted (ParkinsonLab/Chicken_microbiome), a genome-scale metabolic model of an organism or community that the file does not name. It holds 5 reactions and 1 gene.

1. alpha-D-Glucose 1-phosphate 1,6-phosphomutase, EC 5.4.2.2, 2.7.5.1
   Glucose-1-phosphate <-> D-glucose-6-phosphate  (cytosol)
   Genes: k141_95_4513_5859

2. D-Ribose 1,5-phosphomutase, EC 5.4.2.2, 2.7.5.1
   Ribose 1-phosphate <-> ribose-5-phosphate  (cytosol)
   Genes: k141_95_4513_5859

3. alpha-D-Hexose 1-phosphate 1,6-phosphomutase, EC 5.4.2.2, 2.7.5.1
   alpha-D-Hexose 1-phosphate <-> alpha-D-Hexose 6-phosphate  (cytosol)
   Genes: k141_95_4513_5859

4. alpha-D-glucose 1,6-phosphomutase, EC 5.4.2.2, 2.7.5.1
   Glucose-1-phosphate <-> beta-D-Glucose 6-phosphate  (cytosol)
   Genes: k141_95_4513_5859

5. D-Ribose 1,5-phosphomutase, EC 5.4.2.2, 2.7.5.1
   Ribose 1-phosphate <-> alpha-D-Ribose 5-phosphate  (cytosol)
   Genes: k141_95_4513_5859